AGORA2 Propionibacterium acidifaciens DSM 21887: Butanoate metabolism
Organism: Propionibacterium acidifaciens DSM 21887
13 reactions and 4 genes.
Reactions are grouped by the subsystem they have in other AGORA2 strains.

- 4-Hydroxybutanoate + Nicotinamide adenine dinucleotide <=> proton + Nicotinamide adenine dinucleotide - reduced + Succinic semialdehyde in the cytoplasm. 4-Hydroxybutanoate:NAD+ oxidoreductase (EC 1.1.1.61), no gene assigned.
- Water + Nicotinamide adenine dinucleotide + Succinic semialdehyde <=> 2 proton + Nicotinamide adenine dinucleotide - reduced + Succinate in the cytoplasm. succinate-semialdehyde dehydrogenase (NAD), reversible (EC 1.2.1.16, 1.2.1.24), no gene assigned.
- Water + Nicotinamide adenine dinucleotide phosphate + Succinic semialdehyde <=> 2 proton + Nicotinamide adenine dinucleotide phosphate - reduced + Succinate in the cytoplasm. succinate-semialdehyde dehydrogenase (NADP), reversible (EC 1.2.1.16), no gene assigned.
- 3-keto-5-aminohexanoate + Acetyl-CoA => L-3-Aminobutyryl-CoA + Acetoacetate in the cytoplasm. 3-keto-5-aminohexanoate cleavage enzyme, no gene assigned.
- Acetoacetate + Butanoyl-CoA <=> Acetoacetyl-CoA + Butyrate in the cytoplasm. butyrate---acetoacetate CoA-transferase (EC 2.8.3.9), no gene assigned.
- (R)-3-hydroxybutyrate + Nicotinamide adenine dinucleotide <=> Acetoacetate + proton + Nicotinamide adenine dinucleotide - reduced in the cytoplasm. (R)-3-Hydroxybutanoate:NAD+ oxidoreductase (EC 1.1.1.30), encoded by K336_RS0106145.
- 4-Hydroxybutanoate + Acetyl-CoA <=> 4-Hydroxybutyryl-CoA + Acetate in the cytoplasm. acetyl-CoA: 4-hydroxybutanoate CoA transferase (EC 2.8.3.-), no gene assigned.
- 4-Hydroxybutyryl-CoA <=> 3-Butenoyl-CoA + Water in the cytoplasm. 3-hydroxybutyryl-CoA dehydratase (EC 4.2.1.55), no gene assigned.
- 3-Butenoyl-CoA <=> crotonoyl-CoA(4-) in the cytoplasm. Vinylacetyl-CoA delta3-delta2-isomerase (EC 5.3.3.3), no gene assigned.
- crotonoyl-CoA(4-) + proton + Nicotinamide adenine dinucleotide - reduced => Butanoyl-CoA + Nicotinamide adenine dinucleotide in the cytoplasm. acyl-CoA dehydrogenase (butanoyl-CoA), encoded by K336_RS0100975 or K336_RS0100960.
- crotonoyl-CoA(4-) + Oxidized ferredoxin + 2 proton + 2 Nicotinamide adenine dinucleotide - reduced <=> Butanoyl-CoA + Reduced ferredoxin + 2 Nicotinamide adenine dinucleotide in the cytoplasm. Conversion of crotonoyl-CoA to butyryl-CoA by Bcd-Etf complex, no gene assigned.
- Reduced ferredoxin [cytoplasm] + Nicotinamide adenine dinucleotide [cytoplasm] <=> Oxidized ferredoxin [cytoplasm] + proton [extracellular] + Nicotinamide adenine dinucleotide - reduced [cytoplasm]. Ferredoxin:NAD oxidoreductase, generating a proton motive force (EC 1.18.1.3), no gene assigned.
- (S)-2-Acetolactate + proton => (R)-Acetoin + Carbon dioxide in the cytoplasm. acetolactate decarboxylase (EC 4.1.1.5), encoded by K336_RS13540.